Glutamine, Glutamate, Aspartate and Asparagine Biosynthesis in Shewanella frigidimarina NCIMB 400
Subsystem of Shewanella_frigidimarina_NCIMB_400_SEED_model (yw595/SEED), a genome-scale metabolic model of Shewanella frigidimarina NCIMB 400. It holds 10 reactions and 14 genes.

reaction | equation | compartment | EC | gene rule | PMID
L-Glutamine amidohydrolase | H2O + L-Glutamine → NH3 + L-Glutamate | cytosol | 3.5.1.38 | peg.2756 | -
L-Glutamate:ammonia ligase (ADP-forming) | ATP + NH3 + L-Glutamate → ADP + Phosphate + L-Glutamine + H+ | cytosol | 6.3.1.2 | peg.310 | -
L-Glutamate:ferredoxin oxidoreductase (transaminating) | 2 L-Glutamate + 2 Oxidizedferredoxin ⇌ 2-Oxoglutarate + L-Glutamine + 2 H+ + 2 Reducedferredoxin | cytosol | 1.4.7.1 | peg.601 | -
L-Glutamate:NAD+ oxidoreductase (deaminating) | H2O + NAD + L-Glutamate ⇌ NADH + NH3 + 2-Oxoglutarate + H+ | cytosol | 1.4.1.2 | peg.2150 | -
L-Aspartate:2-oxoglutarate aminotransferase | 2-Oxoglutarate + L-Aspartate ⇌ L-Glutamate + Oxaloacetate | cytosol | 2.6.1.1 | (peg.1956) or (peg.2058) | -
L-Glutamate racemase | L-Glutamate ⇌ D-Glutamate | cytosol | 5.1.1.3 | peg.127 | -
L-Glutamate:NADP+ oxidoreductase (transaminating) | NADP + 2 L-Glutamate ⇌ NADPH + 2-Oxoglutarate + L-Glutamine + H+ | cytosol | 1.4.1.13 | peg.2832 and peg.2833 | -
L-aspartate:L-glutamine amido-ligase (AMP-forming) | H2O + ATP + L-Aspartate + L-Glutamine → PPi + AMP + L-Glutamate + L-Asparagine | cytosol | 6.3.5.4 | peg.1547 | -
L-Asparagine amidohydrolase | H2O + L-Asparagine → NH3 + L-Aspartate | cytosol | 3.5.1.38 | (peg.2077) or (peg.648) or (peg.651) | -
L-Aspartate ammonia-lyase | L-Aspartate ⇌ NH3 + Fumarate | cytosol | 4.3.1.1 | peg.647 | -

Genes: peg.2756, peg.310, peg.127, peg.2150, peg.647, peg.1956, peg.2058, peg.601, peg.1547, peg.2077, peg.648, peg.651, peg.2832, peg.2833